One subsystem of 486.156 (emmamglass/ProbioticsAndWomensHealth), a genome-scale metabolic model of Neisseria lactamica: 4 reactions and 3 genes.
The model file names no subsystems; reactions are grouped by the subsystem or pathway that their identifiers have in BiGG, VMH, KEGG or MetaCyc, so a group may be only a fragment of its pathway.
Gene identifiers with a prefix, such as aql:BXU06_12775, appear to be sequence matches in KEGG and can belong to other species.

1. Toluene,NADPH:oxogen oxidoreductase (2-hydroxylating), EC 1.14.13.7
   Toluol + NADPH + O2 + H+ -> o-Cresol + H2O + NADP  (cytosol)
   Genes: aql:BXU06_12775

2. o-Cresol,NADPH:oxogen oxidoreductase (2-hydroxylating), EC 1.14.13.7
   NADPH + O2 + H+ + o-Cresol -> 3-Methylcatechol + H2O + NADP  (cytosol)
   Genes: aql:BXU06_12775

3. Dienelactone Hydrolase, EC 3.1.1.45
   2-Chloro-5-methyl-cis-dienelactone + H2O <-> 2-Chloro-5-methylmaleylacetate + H+  (cytosol)
   Genes: xba:C7S18_18470 or aua:M673_10040

4. Dienelactone Hydrolase, EC 3.1.1.45
   3-Chloro-2-methylmaleylacetate + H+ -> 3-Chloro-2-methyldienelactone + H2O  (cytosol)
   Genes: xba:C7S18_18470 or aua:M673_10040

Genes: aql:BXU06_12775, xba:C7S18_18470, aua:M673_10040

Subsystem: Toluene degradation